KBase model GCF_000583875.1: Folate biosynthesis
Organism: Chlamydia avium 10DC88
9 reactions and 3 genes.
The model file names no subsystems; reactions are grouped by the subsystem or pathway that their identifiers have in BiGG, VMH, KEGG or MetaCyc, so a group may be only a fragment of its pathway.

reaction | equation | compartment | EC | gene rule | PMID
Tetrahydrofolate:L-glutamate gamma-ligase (ADP-forming) | ATP + L-Glutamate + Tetrahydrofolate → ADP + Phosphate + H+ + THF-L-glutamate | cytosol | 6.3.2.17 | RT28_RS03750 | -
2-Amino-4-hydroxy-6-(erythro-1,2,3-trihydroxypropyl) dihydropteridine triphosphate phosphohydrolase (alkaline optimum) | 3 H2O + 7,8-Dihydroneopterin 3'-triphosphate → 3 Phosphate + 3 H+ + Dihydroneopterin | cytosol | 3.1.3.1 | - | -
2-amino-4-hydroxy-6-(D-erythro-1,2,3-trihydroxypropyl)-7,8-dihydropteridine glycolaldehyde-lyase | Dihydroneopterin ⇌ Glycolaldehyde + 6-hydroxymethyl dihydropterin | cytosol | 4.1.2.25 | RT28_RS03765 | -
ATP:2-amino-4-hydroxy-6-hydroxymethyl-7,8-dihydropteridine 6'-pyrophosphotransferase | ATP + 6-hydroxymethyl dihydropterin ⇌ AMP + H+ + 2-Amino-4-hydroxy-6-hydroxymethyl-7-8-dihydropteridinediphosphate | cytosol | 2.7.6.3 | RT28_RS03760 | -
2-amino-4-hydroxy-6-hydroxymethyl-7,8-dihydropteridine-diphosphate:4-aminobenzoate 2-amino-4-hydroxydihydropteridine-6-methenyltransferase | ABEE + 2-Amino-4-hydroxy-6-hydroxymethyl-7-8-dihydropteridinediphosphate → PPi + H+ + Dihydropteroate | cytosol | 2.5.1.15 | RT28_RS03760 | -
2-amino-4-hydroxy-6-hydroxymethyl-7,8-dihydropteridine:4-aminobenzoate 2-amino-4-hydroxydihydropteridine-6-methenyltransferase | ABEE + 6-hydroxymethyl dihydropterin ⇌ H2O + Dihydropteroate | cytosol | 2.5.1.15 | RT28_RS03760 | -
7,8-dihydropteroate:L-glutamate ligase (ADP-forming) | ATP + L-Glutamate + Dihydropteroate → ADP + Phosphate + H+ + Dihydrofolate | cytosol | 6.3.2.12, 6.3.2.17 | - | -
PABB | NH3 + Chorismate → H2O + ADC | cytosol | - | - | -
4-amino-4-deoxychorismate pyruvate-lyase | ADC → Pyruvate + H+ + ABEE | cytosol | 4.1.3.38 | - | -

Genes: RT28_RS03760, RT28_RS03765, RT28_RS03750